Path2Models BMID000000142327: Folate biosynthesis
Organism: Staphylococcus aureus M1
23 reactions and 16 genes.
The model assigns no subsystems; reactions are grouped by the KEGG pathway of their KEGG reaction, so a group may be only a fragment of its pathway. Arrows are two-way because the pipeline did not curate directions.

reaction | equation | compartment | EC | gene rule | PMID
MNXR14999_i: dihydrofolate:NAD+ oxidoreductase | H(+) + NADH(2-) + folate ⇌ dihydrofolate(2-) + NAD(+) | intracellular | 1.5.1.3 | BN843_13430 | -
MNXR14705_i: 5,6,7,8-tetrahydrofolate:NAD+ oxidoreductase | H(+) + NADH(2-) + dihydrofolate(2-) ⇌ (6S)-5,6,7,8-tetrahydrofolate + NAD(+) | intracellular | 1.5.1.3 | BN843_13430 | -
MNXR14706_i: 5,6,7,8-tetrahydrofolate:NAD+ oxidoreductase | 2 H(+) + 2 NADH(2-) + folate ⇌ (6S)-5,6,7,8-tetrahydrofolate + 2 NAD(+) | intracellular | 1.5.1.3 | BN843_13430 | -
MNXR1561_i: 5,6,7,8-tetrahydrofolate:NADP+ oxidoreductase | H(+) + dihydrofolate(2-) + NADPH ⇌ NADP(+) + (6S)-5,6,7,8-tetrahydrofolate | intracellular | 1.5.1.3 | BN843_13430 | -
MNXR2269_i: dihydrofolate:NADP+ oxidoreductase | H(+) + NADPH + folate ⇌ dihydrofolate(2-) + NADP(+) | intracellular | 1.5.1.3 | BN843_13430 | -
MNXR32670_i: 7,8-dihydropteroate:L-glutamate ligase (ADP-forming) | H(+) + dihydrofolate(2-) + ADP + phosphate ⇌ ATP + L-glutamate + 7,8-dihydropteroate | intracellular | 6.3.2.12, 6.3.2.17 | BN843_16630 | -
MNXR55231_i: 2-amino-4-hydroxy-6-hydroxymethyl-7,8-dihydropteridine-diphosphate:4-aminobenzoate 2-amino-4-hydroxydihydropteridine-6-methenyltransferase | 2-Amino-4-hydroxy-6-hydroxymethyl-7,8-dihydropteridine diphosphate + 4-aminobenzoate ⇌ diphosphate(3-) + 7,8-dihydropteroate | intracellular | 2.5.1.15 | BN843_4980 | -
MNXR1587_i: 2-amino-4-hydroxy-6-hydroxymethyl-7,8-dihydropteridine:4-aminobenzoate 2-amino-4-hydroxydihydropteridine-6-methenyltransferase | H2O + 7,8-dihydropteroate ⇌ 4-aminobenzoate + 2-amino-6-(hydroxymethyl)-7,8-dihydropteridin-4-ol | intracellular | 2.5.1.15 | BN843_4980 | -
MNXR55638_i: ATP:2-amino-4-hydroxy-6-hydroxymethyl-7,8-dihydropteridine 6'-pyrophosphotransferase | H(+) + 2-Amino-4-hydroxy-6-hydroxymethyl-7,8-dihydropteridine diphosphate + AMP ⇌ ATP + 2-amino-6-(hydroxymethyl)-7,8-dihydropteridin-4-ol | intracellular | 2.7.6.3 | BN843_5000 | -
MNXR1567_i: 2-amino-4-hydroxy-6-(D-erythro-1,2,3-trihydroxypropyl)-7,8-dihydropteridine glycolaldehyde-lyase | 7,8-dihydroneopterin ⇌ glycolaldehyde + 2-amino-6-(hydroxymethyl)-7,8-dihydropteridin-4-ol | intracellular | 4.1.2.25 | BN843_4990 | -
MNXR467_i: 4-amino-4-deoxychorismate pyruvate-lyase | H(+) + pyruvate + 4-aminobenzoate ⇌ 4-amino-4-deoxychorismate(1-) | intracellular | 4.1.3.38 | BN843_7160 | -
MNXR30623_i: chorismate:L-glutamine aminotransferase | chorismate(2-) + L-glutamine zwitterion ⇌ 4-amino-4-deoxychorismate(1-) + L-glutamate | intracellular | 2.6.1.85 | BN843_7150 | -
MNXR36005_i: Tetrahydrofolyl-[Glu](n):L-glutamate gamma-ligase (ADP-forming) | Tetrahydrofolyl-[Glu](n) + ATP + L-glutamate ⇌ Tetrahydrofolyl-[Glu](n) + ADP + phosphate | intracellular | 6.3.2.17 | BN843_16630 | -
MNXR55940_i: Tetrahydrofolate:L-glutamate gamma-ligase (ADP-forming) | ATP + (6S)-5,6,7,8-tetrahydrofolate + L-glutamate ⇌ a tetrahydrofolate-glutamate + ADP + phosphate | intracellular | 6.3.2.17 | BN843_16630 | -
MNXR61132_i: GTP 8,9-lyase (cyclic pyranopterin monophosphate-forming) | H2O + GTP ⇌ diphosphate(3-) + cyclic pyranopterin monophosphate hydrate | intracellular | 4.1.99.18 | BN843_23060 or BN843_23120 | -
MNXR61133_i: R09395 | cyclic pyranopterin monophosphate hydrate + 2 a sulfur acceptor ⇌ Molybdopterin | intracellular | - | BN843_23080 or BN843_23090 | -
MNXR14707_i: 5,6,7,8-tetrahydrofolate:NADP+ oxidoreductase | 2 H(+) + 2 NADPH + folate ⇌ 2 NADP(+) + (6S)-5,6,7,8-tetrahydrofolate | intracellular | 1.5.1.3 | BN843_13430 | -
MNXR8748_i: 7-aminomethyl-7-carbaguanine:NADP+ oxidoreductase | 3 H(+) + 7-cyano-7-deazaguanine + 2 NADPH ⇌ 7-ammoniomethyl-7-deazaguanine + 2 NADP(+) | intracellular | 1.7.1.13 | BN843_7280 | -
MNXR19155_i: 7-carboxy-7-carbaguanine:ammonia ligase (ADP-forming) | H(+) + H2O + 7-cyano-7-deazaguanine + ADP + phosphate ⇌ NH4(+) + ATP + 7-carboxy-7-deazaguanine | intracellular | 6.3.4.20 | BN843_7130 | -
MNXR61298_i: 6-carboxy-5,6,7,8-tetrahydropterin ammonia-lyase | H(+) + 6-carboxy-5,6,7,8-tetrahydropterin ⇌ NH4(+) + 7-carboxy-7-deazaguanine | intracellular | 4.3.99.3 | BN843_7110 | -
MNXR603_i: 2-Amino-4-hydroxy-6-(erythro-1,2,3-trihydroxypropyl) dihydropteridine triphosphate phosphohydrolase (alkaline optimum) | 3 H2O + 7,8-dihydroneopterin 3'-triphosphate(4-) ⇌ 2 H(+) + 3 phosphate + 7,8-dihydroneopterin | intracellular | 3.1.3.1 | BN843_26640 | -
MNXR4511_i: 2-amino-4-hydroxy-6-(erythro-1,2,3-trihydroxypropyl) dihydropteridine triphosphate lyase | H(+) + triphosphate(4-) + 6-pyruvoyl-5,6,7,8-tetrahydropterin ⇌ H(+) + 7,8-dihydroneopterin 3'-triphosphate(4-) | intracellular | 4.2.3.12 | BN843_7120 | -
MNXR19140_i: 7,8-dihydroneopterin 3'-triphosphate acetaldehyde-lyase (6-carboxy-5,6,7,8-tetrahydropterin and triphosphate-forming) | H(+) + H2O + 7,8-dihydroneopterin 3'-triphosphate(4-) ⇌ 2 H(+) + 6-carboxy-5,6,7,8-tetrahydropterin + triphosphate(4-) + acetaldehyde | intracellular | 4.1.2.50 | BN843_7120 | -